Cholesterol metabolism in Staphylococcus aureus subsp aureus LGA251
Subsystem of AGORA2 Staphylococcus aureus subsp aureus LGA251, a genome-scale metabolic model of Staphylococcus aureus subsp aureus LGA251, version 2.01. It holds 6 reactions and 5 genes.

reaction | equation | compartment | EC | gene rule | PMID
DMATT: Dimethylallyltranstransferase | Dimethylallyl diphosphate + Isopentenyl diphosphate → Geranyl diphosphate + Diphosphate | cytosol | 2.5.1.1 | SARLGA251_RS07705 and unknown genes | -
GRTT: Geranyltranstransferase | Geranyl diphosphate + Isopentenyl diphosphate → Farnesyl diphosphate + Diphosphate | cytosol | 2.5.1.10 | unknown genes and SARLGA251_RS07705 and unknown gene | -
FRDPFT: farnesyl-diphosphate:farnesyl-diphosphate farnesyltransferase (4,4-diapophytoene forming) | 2 Farnesyl diphosphate → Dehydrosqualene + 2 Diphosphate | cytosol | - | SARLGA251_RS12955 | -
FRTT: Farnesyltranstransferase | Farnesyl diphosphate + Isopentenyl diphosphate → 2-trans,6-trans,10-trans-geranylgeranyl diphosphate(3-) + Diphosphate | cytosol | 2.5.1.29 | SARLGA251_RS07440 or SARLGA251_RS07450 | -
FT: Farnesyltranstransferase (Trans, Trans, Cis-Geranylgeranyl Diphosphate-Generating) | Farnesyl diphosphate + Isopentenyl diphosphate → Diphosphate + trans,trans,cis-Geranylgeranyl diphosphate | cytosol | 2.5.1.- | SARLGA251_RS06320 | -
r0488: (R)-Mevalonate:NADP+ Oxidoreductase (Coa Acylating) | CoA + (R)-mevalonate + 2 NADP+ ⇌ 2 H+ + Hydroxymethylglutaryl-CoA + 2 NADPH | cytosol | 1.1.1.34 | - | -

Genes: SARLGA251_RS07705, SARLGA251_RS12955, SARLGA251_RS07440, SARLGA251_RS07450, SARLGA251_RS06320